A KEGG organism pathway
Organism: Antiquaquibacter oligotrophicus (Prokaryotes > Bacteria > Actinomycetota > Antiquaquibacter) (part 5 of 6)
Derived from the reference map by orthology, which does not show that the pathway is active here.

## Further reactions
GTP <=> Guanosine 3'-diphosphate 5'-triphosphate. ATP + GTP <=> AMP + Guanosine 3'-diphosphate 5'-triphosphate (R00429, EC 2.7.6.5). Catalysed by GTP diphosphokinase / guanosine-3',5'-bis(diphosphate) 3'-diphosphatase: LH407_00065.
Guanosine 3',5'-bis(diphosphate) <=> GDP. Guanosine 3',5'-bis(diphosphate) + H2O <=> GDP + Diphosphate (R00336, EC 3.1.7.2). Catalysed by GTP diphosphokinase / guanosine-3',5'-bis(diphosphate) 3'-diphosphatase: LH407_00065.
GDP <=> GTP. GTP + Pyruvate <=> GDP + Phosphoenolpyruvate (R00430, EC 2.7.1.40). Catalysed by pyruvate kinase: pyk.
Guanine <=> GMP. GMP + Diphosphate <=> Guanine + 5-Phospho-alpha-D-ribose 1-diphosphate (R01229, EC 2.4.2.8). Catalysed by hypoxanthine phosphoribosyltransferase: hpt (LH407_06005).
Xanthine <=> Xanthosine 5'-phosphate. Xanthosine 5'-phosphate + Diphosphate <=> Xanthine + 5-Phospho-alpha-D-ribose 1-diphosphate (R02142, EC 2.4.2.8). Catalysed by hypoxanthine phosphoribosyltransferase: hpt.
Xanthosine 5'-phosphate <=> Xanthosine. Xanthosine 5'-phosphate + H2O <=> Xanthosine + Orthophosphate (R02719, EC 3.1.3.5). Catalysed by 5'-nucleotidase: LH407_06330; 5'-nucleotidase: LH407_06660; 5'/3'-nucleotidase: LH407_01780.
Xanthosine <=> Xanthine. Xanthosine + Orthophosphate <=> Xanthine + alpha-D-Ribose 1-phosphate (R02297, EC 2.4.2.1). Catalysed by purine-nucleoside phosphorylase: LH407_10440.
dGTP <=> dGMP. dGTP + H2O <=> dGMP + Diphosphate (R01855, EC 3.6.1.-). Catalysed by XTP/dITP diphosphohydrolase: rdgB (LH407_02815).
dGTP <=> Deoxyguanosine. dGTP + H2O <=> Deoxyguanosine + Triphosphate (R01856, EC 3.1.5.1). Catalysed by dGTPase: LH407_13650.
Deoxyguanosine <=> dGMP. dGMP + H2O <=> Deoxyguanosine + Orthophosphate (R01968, EC 3.1.3.5). Catalysed by 5'-nucleotidase: LH407_06330; 5'-nucleotidase: LH407_06660; 5'/3'-nucleotidase: LH407_01780.
Deoxyguanosine <=> Guanine. Deoxyguanosine + Orthophosphate <=> Guanine + 2-Deoxy-D-ribose 1-phosphate (R01969, EC 2.4.2.1). Catalysed by purine-nucleoside phosphorylase: LH407_10440.
Tetrahydrofolate <=> 10-Formyltetrahydrofolate. 10-Formyltetrahydrofolate + H2O <=> Formate + Tetrahydrofolate (R00944, EC 3.5.1.10). Catalysed by formyltetrahydrofolate deformylase: purU (LH407_05070).
Folinic acid <=> 5,10-Methenyltetrahydrofolate. ATP + Folinic acid + H+ <=> ADP + Orthophosphate + 5,10-Methenyltetrahydrofolate (R02301, EC 6.3.3.2). Catalysed by 5-formyltetrahydrofolate cyclo-ligase: LH407_04150.
Tetrahydrofolate <=> 10-Formyltetrahydrofolate. L-Methionyl-tRNA + 10-Formyltetrahydrofolate <=> Tetrahydrofolate + N-Formylmethionyl-tRNA (R03940, EC 2.1.2.9). Catalysed by methionyl-tRNA formyltransferase: fmt (LH407_00235).
Tetrahydrofolate <=> 5,10-Methenyltetrahydrofolate. 5'-Phosphoribosylglycinamide + 5,10-Methenyltetrahydrofolate + H2O <=> 5'-Phosphoribosyl-N-formylglycinamide + Tetrahydrofolate (R04326, EC 2.1.2.2). Catalysed by phosphoribosylglycinamide formyltransferase 1: purN.
L-Methionine <=> Methanethiol. O-Acetyl-L-homoserine + Methanethiol <=> L-Methionine + Acetate (R00651, EC 2.5.1.49). Catalysed by O-acetylhomoserine (thiol)-lyase: LH407_02540, LH407_03865, LH407_05010.
Thiosulfate <=> Sulfite. Thiosulfate + Cyanide ion <=> Sulfite + Thiocyanate (R01931, EC 2.8.1.1). Catalysed by thiosulfate/3-mercaptopyruvate sulfurtransferase: LH407_03875, LH407_14140.
Adenylyl sulfate <=> P1,P4-Bis(5'-adenosyl)tetraphosphate. Adenylyl sulfate + ATP <=> Sulfate + P1,P4-Bis(5'-adenosyl)tetraphosphate (R01618, EC 2.7.7.53). Catalysed by ATP adenylyltransferase: LH407_00010.
Adenosine <=> Adenine. Adenosine + Orthophosphate <=> Adenine + alpha-D-Ribose 1-phosphate (R01561, EC 2.4.2.1). Catalysed by purine-nucleoside phosphorylase: LH407_10440.
P1,P4-Bis(5'-adenosyl)tetraphosphate <=> ADP. ADP + ATP <=> Orthophosphate + P1,P4-Bis(5'-adenosyl)tetraphosphate (R00126, EC 2.7.7.53). Catalysed by ATP adenylyltransferase: LH407_00010.
3',5'-Cyclic AMP <=> AMP. 3',5'-Cyclic AMP + H2O <=> AMP (R00191, EC 3.1.4.53). Catalysed by 3',5'-cyclic-AMP phosphodiesterase: LH407_12150.
dATP <=> dADP. dATP + Pyruvate <=> dADP + Phosphoenolpyruvate (R01138, EC 2.7.1.40). Catalysed by pyruvate kinase: pyk.
dADP <=> dAMP. ATP + dAMP <=> ADP + dADP (R01547, EC 2.7.4.3). Catalysed by adenylate kinase: LH407_05465.
dAMP <=> Deoxyadenosine. dAMP + H2O <=> Deoxyadenosine + Orthophosphate (R02088, EC 3.1.3.5). Catalysed by 5'-nucleotidase: LH407_06330; 5'-nucleotidase: LH407_06660; 5'/3'-nucleotidase: LH407_01780.
Deoxyadenosine <=> Deoxyinosine. Deoxyadenosine + H2O <=> Deoxyinosine + Ammonia (R02556, EC 3.5.4.4). Catalysed by adenosine deaminase: LH407_10420.
Deoxyadenosine <=> Adenine. Deoxyadenosine + Orthophosphate <=> Adenine + 2-Deoxy-D-ribose 1-phosphate (R02557, EC 2.4.2.1). Catalysed by purine-nucleoside phosphorylase: LH407_10440.
Methanesulfonic acid <=> Sulfite. Methanesulfonic acid + Reduced FMN + Oxygen <=> FMN + Sulfite + H2O + Formaldehyde (R10206, EC 1.14.14.34, 1.14.14.5). Catalysed by FMN reductase: LH407_01765, msuE (LH407_08875).
Inosine <=> Hypoxanthine. Inosine + H2O <=> Hypoxanthine + D-Ribose (R01770, EC 3.2.2.2). Catalysed by inosine/uridine nucleosidase: LH407_10405.
Hypoxanthine <=> Deoxyinosine. Deoxyinosine + Orthophosphate <=> Hypoxanthine + 2-Deoxy-D-ribose 1-phosphate (R02748, EC 2.4.2.1). Catalysed by purine-nucleoside phosphorylase: LH407_10440.
IMP <=> Hypoxanthine. IMP + Diphosphate <=> Hypoxanthine + 5-Phospho-alpha-D-ribose 1-diphosphate (R01132, EC 2.4.2.8). Catalysed by hypoxanthine phosphoribosyltransferase: hpt.
IMP <=> GMP. IMP + Ammonia + NADP+ <=> GMP + NADPH + H+ (R01134, EC 1.7.1.7). Catalysed by GMP reductase: LH407_02620.
Dimethylallyl diphosphate <=> tRNA containing 6-isopentenyladenosine. Dimethylallyl diphosphate + tRNA adenine <=> Diphosphate + tRNA containing 6-isopentenyladenosine (R01122, EC 2.5.1.75). Catalysed by tRNA dimethylallyltransferase: miaA (LH407_01645).
3-Methyl-2-oxobutanoic acid <=> [Dihydrolipoyllysine-residue (2-methylpropanoyl)transferase] S-(2-methylpropanoyl)dihydrolipoyllysine. 3-Methyl-2-oxobutanoic acid + Enzyme N6-(lipoyl)lysine <=> [Dihydrolipoyllysine-residue (2-methylpropanoyl)transferase] S-(2-methylpropanoyl)dihydrolipoyllysine + CO2 (R01701, EC 1.2.4.4). Catalysed by 2-oxoisovalerate dehydrogenase E1 component subunit alpha: LH407_07145; 2-oxoisovalerate dehydrogenase E1 component subunit beta: LH407_07140.
2-Oxobutanoate <=> 2-(alpha-Hydroxypropyl)thiamine diphosphate. 2-Oxobutanoate + Thiamin diphosphate <=> 2-(alpha-Hydroxypropyl)thiamine diphosphate + CO2 (R10996, EC 1.2.4.4). Catalysed by 2-oxoisovalerate dehydrogenase E1 component subunit alpha: LH407_07145; 2-oxoisovalerate dehydrogenase E1 component subunit beta: LH407_07140.
2-(alpha-Hydroxypropyl)thiamine diphosphate <=> Enzyme N6-(S-propyldihydrolipoyl)lysine. 2-(alpha-Hydroxypropyl)thiamine diphosphate + Enzyme N6-(lipoyl)lysine <=> Enzyme N6-(S-propyldihydrolipoyl)lysine + Thiamin diphosphate (R10997, EC 1.2.4.4). Catalysed by 2-oxoisovalerate dehydrogenase E1 component subunit alpha: LH407_07145; 2-oxoisovalerate dehydrogenase E1 component subunit beta: LH407_07140.
(S)-3-Methyl-2-oxopentanoic acid <=> [Dihydrolipoyllysine-residue (2-methylpropanoyl)transferase] S-(2-methylbutanoyl)dihydrolipoyllysine. (S)-3-Methyl-2-oxopentanoic acid + Enzyme N6-(lipoyl)lysine <=> [Dihydrolipoyllysine-residue (2-methylpropanoyl)transferase] S-(2-methylbutanoyl)dihydrolipoyllysine + CO2 (R04225, EC 1.2.4.4). Catalysed by 2-oxoisovalerate dehydrogenase E1 component subunit alpha: LH407_07145; 2-oxoisovalerate dehydrogenase E1 component subunit beta: LH407_07140.
(S)-2-Methylbutanoyl-CoA <=> [Dihydrolipoyllysine-residue (2-methylpropanoyl)transferase] S-(2-methylbutanoyl)dihydrolipoyllysine. (S)-2-Methylbutanoyl-CoA + Enzyme N6-(dihydrolipoyl)lysine <=> CoA + [Dihydrolipoyllysine-residue (2-methylpropanoyl)transferase] S-(2-methylbutanoyl)dihydrolipoyllysine (R03174, EC 2.3.1.168). Catalysed by 2-oxoisovalerate dehydrogenase E2 component (dihydrolipoyl transacylase): LH407_07135.
alpha-D-Glucose <=> D-Fructose (R00878, EC 5.3.1.5). Catalysed by xylose isomerase: xylA (LH407_09630).
D-Fructose 1-phosphate <=> Glycerone phosphate. D-Fructose 1-phosphate <=> Glycerone phosphate + D-Glyceraldehyde (R02568, EC 4.1.2.13). Catalysed by fructose-bisphosphate aldolase, class II: fbaA.
D-Fructose 1-phosphate <=> D-Fructose 1,6-bisphosphate. ATP + D-Fructose 1-phosphate <=> ADP + D-Fructose 1,6-bisphosphate (R13203, EC 2.7.1.56). Catalysed by 1-phosphofructokinase: LH407_01775.
alpha-D-Glucose <=> beta-D-Glucose (R01602, EC 5.1.3.3). Catalysed by aldose 1-epimerase: LH407_05020.
beta-D-Glucose <=> beta-D-Glucose 6-phosphate. ATP + beta-D-Glucose <=> ADP + beta-D-Glucose 6-phosphate (R01600, EC 2.7.1.2). Catalysed by glucokinase: LH407_01060, LH407_02045.
beta-D-Glucose <=> beta-D-Glucose 6-phosphate. Polyphosphate + beta-D-Glucose <=> Polyphosphate + beta-D-Glucose 6-phosphate (R02187, EC 2.7.1.63). Catalysed by polyphosphate glucokinase: LH407_13840.
CTP <=> CMP. CTP + H2O <=> CMP + Diphosphate (R00515, EC 3.6.1.-). Catalysed by nucleoside triphosphate pyrophosphatase: LH407_10465.
CMP <=> Cytidine. CMP + H2O <=> Cytidine + Orthophosphate (R00511, EC 3.1.3.5). Catalysed by 5'-nucleotidase: LH407_06330; 5'-nucleotidase: LH407_06660; 5'/3'-nucleotidase: LH407_01780.
Cytidine <=> Uridine. Cytidine + H2O <=> Uridine + Ammonia (R01878, EC 3.5.4.5). Catalysed by cytidine deaminase: LH407_10390.
Uridine <=> Uracil. Uridine + H2O <=> Uracil + D-Ribose (R01080, EC 3.2.2.3). Catalysed by inosine/uridine nucleosidase: LH407_10405.
Uracil <=> Cytosine. Cytosine + H2O <=> Uracil + Ammonia (R00974, EC 3.5.4.1). Catalysed by cytosine/creatinine deaminase: LH407_11425.
Uracil <=> Pseudouridine 5'-phosphate. Uracil + D-Ribose 5-phosphate <=> Pseudouridine 5'-phosphate + H2O (R01055, EC 4.2.1.70). Catalysed by pseudouridylate synthase: LH407_08810.
CDP <=> CMP. ATP + CMP <=> ADP + CDP (R00512, EC 2.7.4.25). Catalysed by CMP/dCMP kinase: cmk (LH407_01380).
dCTP <=> dUTP. dCTP + H2O <=> dUTP + Ammonia (R02325, EC 3.5.4.13). Catalysed by dCTP deaminase: dcd (LH407_06800).
dUDP <=> dUMP. ATP + dUMP <=> ADP + dUDP (R02098, EC 2.7.4.9). Catalysed by dTMP kinase: tmk.
Cadaverine <=> 5-Aminopentanal. Cadaverine + H2O + Oxygen <=> 5-Aminopentanal + Ammonia + Hydrogen peroxide (R06740, EC 1.4.3.21). Catalysed by primary-amine oxidase: LH407_08435.
L-Serine <=> Dehydroalanine. L-Serine <=> Dehydroalanine + H2O (R00590, EC 4.3.1.17). Catalysed by L-serine dehydratase: LH407_04660.
L-Serine <=> L-Cysteine. L-Serine + Hydrogen sulfide <=> L-Cysteine + H2O (R00891, EC 4.2.1.22). Catalysed by cystathionine beta-synthase: LH407_09555.
L-Serine <=> 5,10-Methylenetetrahydromethanopterin. L-Serine + 5,6,7,8-Tetrahydromethanopterin <=> 5,10-Methylenetetrahydromethanopterin + Glycine + H2O (R09099, EC 2.1.2.1). Catalysed by glycine hydroxymethyltransferase: LH407_05050.
Chitin <=> N-Acetyl-D-glucosamine. Chitin + H2O <=> N-Acetyl-D-glucosamine + Chitin (R01206, EC 3.2.1.14). Catalysed by chitinase: LH407_03885.
Chitin <=> Chitobiose. Chitin + H2O <=> Chitobiose + Chitin (R02334, EC 3.2.1.14). Catalysed by chitinase: LH407_03885.
Uroporphyrinogen I <=> Coproporphyrinogen I. Uroporphyrinogen I <=> Coproporphyrinogen I + 4 CO2 (R04972, EC 4.1.1.37). Catalysed by uroporphyrinogen decarboxylase: hemE.
Heme <=> Heme O. Heme + H2O + trans,trans-Farnesyl diphosphate <=> Heme O + Diphosphate (R07411, EC 2.5.1.141). Catalysed by heme o synthase: LH407_00480.
Heme O <=> Heme A. Heme O + H2O + 2 Acceptor <=> Heme A + 2 Reduced acceptor (R07412, EC 1.17.99.9). Catalysed by heme a synthase: LH407_00485.
Heme <=> Biliverdin. Heme + 6 Reduced ferredoxin + 3 Oxygen + 6 H+ <=> Biliverdin + Fe2+ + CO + 6 Oxidized ferredoxin + 3 H2O (R11579, EC 1.14.15.20). Catalysed by heme oxygenase (biliverdin-producing, ferredoxin): LH407_06935.
Hydroxyproline <=> L-1-Pyrroline-3-hydroxy-5-carboxylate. Hydroxyproline + NAD+ <=> L-1-Pyrroline-3-hydroxy-5-carboxylate + NADH + H+ (R03291, EC 1.5.1.2). Catalysed by pyrroline-5-carboxylate reductase: proC.
Hydroxyproline <=> L-1-Pyrroline-3-hydroxy-5-carboxylate. Hydroxyproline + NADP+ <=> L-1-Pyrroline-3-hydroxy-5-carboxylate + NADPH + H+ (R03293, EC 1.5.1.2). Catalysed by pyrroline-5-carboxylate reductase: proC.
alpha-D-Ribose 1-phosphate <=> D-Ribose 5-phosphate (R01057, EC 5.4.2.2). Catalysed by phosphoglucomutase: pgm.
UMP <=> UTP. UTP + H2O <=> UMP + Diphosphate (R00662, EC 3.6.1.-). Catalysed by nucleoside triphosphate pyrophosphatase: LH407_10465.
UMP <=> Uridine. UMP + H2O <=> Uridine + Orthophosphate (R00963, EC 3.1.3.5). Catalysed by 5'-nucleotidase: LH407_06330; 5'-nucleotidase: LH407_06660; 5'/3'-nucleotidase: LH407_01780.
UMP <=> Uracil. UMP + Diphosphate <=> Uracil + 5-Phospho-alpha-D-ribose 1-diphosphate (R00966, EC 2.4.2.9). Catalysed by uracil phosphoribosyltransferase: upp (LH407_08865); pyrimidine operon attenuation protein / uracil phosphoribosyltransferase: pyrR (LH407_00175).
Thiamin diphosphate <=> Thiamin monophosphate. Thiamin diphosphate + H2O <=> Thiamin monophosphate + Orthophosphate (R00615, EC 3.6.1.-). Catalysed by ribosome biogenesis GTPase / thiamine phosphate phosphatase: rsgA.
Thiamin diphosphate <=> Thiamin triphosphate. Thiamin diphosphate + ADP <=> Thiamin triphosphate + AMP (R11319, EC 2.7.4.3). Catalysed by adenylate kinase: LH407_05465.
1-Phosphatidyl-D-myo-inositol <=> Inositol 1-phosphate. 1-Phosphatidyl-D-myo-inositol + H2O <=> Inositol 1-phosphate + 1,2-Diacyl-sn-glycerol (R03332, EC 3.1.4.3). Catalysed by phospholipase C: LH407_12635.
Inositol 1-phosphate <=> myo-Inositol. Inositol 1-phosphate + H2O <=> myo-Inositol + Orthophosphate (R01185, EC 3.1.3.25). Catalysed by myo-inositol-1(or 4)-monophosphatase: LH407_09205.
2-Polyprenyl-6-methoxy-1,4-benzoquinone <=> 2-Polyprenyl-3-methyl-6-methoxy-1,4-benzoquinone. 2-Polyprenyl-6-methoxy-1,4-benzoquinone + S-Adenosyl-L-methionine <=> 2-Polyprenyl-3-methyl-6-methoxy-1,4-benzoquinone + S-Adenosyl-L-homocysteine (R08774). Catalysed by demethylmenaquinone methyltransferase / 2-methoxy-6-polyprenyl-1,4-benzoquinol methylase: LH407_09130.
Links Ubiquinol and Ubiquinone. 2 Ubiquinol + Oxygen + 4 H+ <=> 2 Ubiquinone + 2 H2O + 4 H+ (R11325, EC 7.1.1.7). Catalysed by cytochrome bd ubiquinol oxidase subunit I: LH407_08995; cytochrome bd ubiquinol oxidase subunit II: cydB (LH407_09000).
meso-2,6-Diaminoheptanedioate <=> UDP-N-acetylmuramoyl-L-alanyl-gamma-D-glutamyl-meso-2,6-diaminopimelate. ATP + UDP-N-acetylmuramoyl-L-alanyl-D-glutamate + meso-2,6-Diaminoheptanedioate <=> ADP + Orthophosphate + UDP-N-acetylmuramoyl-L-alanyl-gamma-D-glutamyl-meso-2,6-diaminopimelate (R02788, EC 6.3.2.13). Catalysed by UDP-N-acetylmuramoyl-L-alanyl-D-glutamate--2,6-diaminopimelate ligase: LH407_01000.
UDP-N-acetylmuramoyl-L-alanyl-gamma-D-glutamyl-meso-2,6-diaminopimelate <=> UDP-N-acetylmuramoyl-L-alanyl-D-glutamyl-6-carboxy-L-lysyl-D-alanyl-D-alanine. ATP + UDP-N-acetylmuramoyl-L-alanyl-gamma-D-glutamyl-meso-2,6-diaminopimelate + D-Alanyl-D-alanine <=> ADP + Orthophosphate + UDP-N-acetylmuramoyl-L-alanyl-D-glutamyl-6-carboxy-L-lysyl-D-alanyl-D-alanine (R04617, EC 6.3.2.10). Catalysed by UDP-N-acetylmuramoyl-tripeptide--D-alanyl-D-alanine ligase: LH407_00995.
UDP-N-acetylmuramoyl-L-alanyl-D-glutamyl-6-carboxy-L-lysyl-D-alanyl-D-alanine <=> Undecaprenyl-diphospho-N-acetylmuramoyl-L-alanyl-D-glutamyl-meso-2,6-diaminopimeloyl-D-alanyl-D-alanine. UDP-N-acetylmuramoyl-L-alanyl-D-glutamyl-6-carboxy-L-lysyl-D-alanyl-D-alanine + di-trans,poly-cis-Undecaprenyl phosphate <=> UMP + Undecaprenyl-diphospho-N-acetylmuramoyl-L-alanyl-D-glutamyl-meso-2,6-diaminopimeloyl-D-alanyl-D-alanine (R05630, EC 2.7.8.13). Catalysed by phospho-N-acetylmuramoyl-pentapeptide-transferase: mraY (LH407_00990).
Undecaprenyl-diphospho-N-acetylmuramoyl-L-alanyl-D-glutamyl-meso-2,6-diaminopimeloyl-D-alanyl-D-alanine <=> Undecaprenyl-diphospho-N-acetylmuramoyl-(N-acetylglucosamine)-L-alanyl-D-glutamyl-meso-2,6-diaminopimeloyl-D-alanyl-D-alanine. Undecaprenyl-diphospho-N-acetylmuramoyl-L-alanyl-D-glutamyl-meso-2,6-diaminopimeloyl-D-alanyl-D-alanine + UDP-N-acetyl-alpha-D-glucosamine <=> Undecaprenyl-diphospho-N-acetylmuramoyl-(N-acetylglucosamine)-L-alanyl-D-glutamyl-meso-2,6-diaminopimeloyl-D-alanyl-D-alanine + UDP (R05032, EC 2.4.1.227). Catalysed by UDP-N-acetylglucosamine--N-acetylmuramyl-(pentapeptide) pyrophosphoryl-undecaprenol N-acetylglucosamine transferase: murG (LH407_00975).
Sucrose <=> D-Glucose + D-Fructose. Sucrose + H2O <=> D-Fructose + D-Glucose (R00801, EC 3.2.1.20). Catalysed by alpha-glucosidase: LH407_09215.
UDP-glucose <=> alpha,alpha'-Trehalose 6-phosphate. UDP-glucose + alpha-D-Glucose 6-phosphate <=> UDP + alpha,alpha'-Trehalose 6-phosphate (R02737, EC 2.4.1.15). Catalysed by trehalose 6-phosphate synthase: LH407_11135.
alpha,alpha'-Trehalose 6-phosphate <=> alpha,alpha-Trehalose. alpha,alpha'-Trehalose 6-phosphate + H2O <=> alpha,alpha-Trehalose + Orthophosphate (R02778, EC 3.1.3.12). Catalysed by trehalose 6-phosphate phosphatase: otsB (LH407_11140).
Cellobiose <=> D-Glucose. Cellobiose + H2O <=> 2 D-Glucose (R00306, EC 3.2.1.21). Catalysed by beta-glucosidase: LH407_07820; beta-glucosidase: LH407_03495, LH407_08185, LH407_12485.
Cellodextrin <=> Cellobiose. Cellodextrin + (n-2) H2O <=> (n-2) D-Glucose + Cellobiose (R02887, EC 3.2.1.21). Catalysed by beta-glucosidase: LH407_07820; beta-glucosidase: LH407_03495, LH407_08185, LH407_12485.
beta-D-Glucoside <=> D-Glucose. beta-D-Glucoside + H2O <=> D-Glucose + ROH (R03527, EC 3.2.1.21). Catalysed by beta-glucosidase: LH407_07820; beta-glucosidase: LH407_03495, LH407_08185, LH407_12485.
D-Glucuronolactone <=> D-Glucarate. D-Glucuronolactone + NAD+ + 2 H2O <=> D-Glucarate + NADH + H+ (R02957, EC 1.2.1.3). Catalysed by aldehyde dehydrogenase (NAD+): LH407_02035.
L-Arabinose <=> L-Ribulose (R01761, EC 5.3.1.4). Catalysed by L-arabinose isomerase: araA (LH407_09590).
O-Succinyl-L-homoserine <=> 2-Oxobutanoate. O-Succinyl-L-homoserine + H2O <=> 2-Oxobutanoate + Succinate + Ammonia (R00999, EC 2.5.1.48). Catalysed by cystathionine gamma-synthase: LH407_09560.
O-Succinyl-L-homoserine <=> L-Homocysteine. O-Succinyl-L-homoserine + Hydrogen sulfide <=> L-Homocysteine + Succinate (R01288, EC 2.5.1.48). Catalysed by cystathionine gamma-synthase: LH407_09560.
Indole-3-acetaldehyde <=> Indole-3-acetate. Indole-3-acetaldehyde + NAD+ + H2O <=> Indole-3-acetate + NADH + H+ (R02678, EC 1.2.1.3). Catalysed by aldehyde dehydrogenase (NAD+): LH407_02035.
(Indol-3-yl)acetamide <=> Indole-3-acetate. (Indol-3-yl)acetamide + H2O <=> Indole-3-acetate + Ammonia (R03096, EC 3.5.1.4). Catalysed by amidase: LH407_02475, LH407_03160, LH407_04195, LH407_11230, LH407_13200.
L-Formylkynurenine <=> Formylanthranilate. L-Formylkynurenine + H2O <=> Formylanthranilate + L-Alanine (R03936, EC 3.7.1.3). Catalysed by kynureninase: LH407_08035.
Anthranilate <=> L-Kynurenine. L-Kynurenine + H2O <=> Anthranilate + L-Alanine (R00987, EC 3.7.1.3). Catalysed by kynureninase: LH407_08035.
Nicotinate D-ribonucleotide <=> Nicotinate. Nicotinate D-ribonucleotide + Diphosphate + ADP + Orthophosphate <=> Nicotinate + 5-Phospho-alpha-D-ribose 1-diphosphate + ATP + H2O + H+ (R01724, EC 6.3.4.21). Catalysed by nicotinate phosphoribosyltransferase: LH407_02830.
Nicotinate <=> Nicotinamide. Nicotinamide + H2O <=> Nicotinate + Ammonia (R01268, EC 3.5.1.19). Catalysed by nicotinamidase/pyrazinamidase: LH407_10200.
Nicotinate D-ribonucleotide <=> Deamino-NAD+. Deamino-NAD+ + H2O <=> AMP + Nicotinate D-ribonucleotide (R03004, EC 3.6.1.22). Catalysed by NAD+ diphosphatase: nudC (LH407_02960).
Nicotinate D-ribonucleotide <=> Nicotinate D-ribonucleoside. Nicotinate D-ribonucleotide + H2O <=> Nicotinate D-ribonucleoside + Orthophosphate (R03346, EC 3.1.3.5). Catalysed by 5'-nucleotidase: LH407_06330; 5'-nucleotidase: LH407_06660; 5'/3'-nucleotidase: LH407_01780.
Nicotinate D-ribonucleoside <=> Nicotinate. Nicotinate D-ribonucleoside + Orthophosphate <=> Nicotinate + alpha-D-Ribose 1-phosphate + H+ (R02295, EC 2.4.2.1). Catalysed by purine-nucleoside phosphorylase: LH407_10440.
NAD+ <=> NADP+. ATP + NAD+ <=> ADP + NADP+ (R00104, EC 2.7.1.23). Catalysed by NAD+ kinase: LH407_01430.
dGDP <=> dGTP. dGTP + Pyruvate <=> dGDP + Phosphoenolpyruvate (R01858, EC 2.7.1.40). Catalysed by pyruvate kinase: pyk.
dGDP <=> dGMP. ATP + dGMP <=> ADP + dGDP (R02090, EC 2.7.4.8). Catalysed by guanylate kinase: gmk.
dCDP <=> dCMP. ATP + dCMP <=> ADP + dCDP (R01665, EC 2.7.4.25). Catalysed by CMP/dCMP kinase: cmk.
Links Enzyme N6-(lipoyl)lysine + 4-Methyl-2-oxopentanoate and [Dihydrolipoyllysine-residue (2-methylpropanoyl)transferase] S-(3-methylbutanoyl)dihydrolipoyllysine. 4-Methyl-2-oxopentanoate + Enzyme N6-(lipoyl)lysine <=> [Dihydrolipoyllysine-residue (2-methylpropanoyl)transferase] S-(3-methylbutanoyl)dihydrolipoyllysine + CO2 (R01702, EC 1.2.4.4). Catalysed by 2-oxoisovalerate dehydrogenase E1 component subunit alpha: LH407_07145; 2-oxoisovalerate dehydrogenase E1 component subunit beta: LH407_07140.
L-Alanine <=> Pyruvate. L-Alanine + NAD+ + H2O <=> Pyruvate + Ammonia + NADH + H+ (R00396, EC 1.4.1.1). Catalysed by alanine dehydrogenase: ald (LH407_06870).
L-Alanine <=> D-Alanine (R00401, EC 5.1.1.1). Catalysed by alanine racemase: alr (LH407_05380), alr (LH407_06285), LH407_14020, LH407_14025.
2,3-Dihydroxytoluene <=> 2-Hydroxy-6-keto-2,4-heptadienoate. 2,3-Dihydroxytoluene + Oxygen <=> 2-Hydroxy-6-keto-2,4-heptadienoate (R04089, EC 1.13.11.2). Catalysed by catechol 2,3-dioxygenase: LH407_06555.
Formate <=> Oxalate. Oxalate <=> Formate + CO2 (R00522, EC 4.1.1.2). Catalysed by oxalate decarboxylase: LH407_01150.
4-Guanidinobutanamide <=> 4-Guanidinobutanoate. 4-Guanidinobutanamide + H2O <=> 4-Guanidinobutanoate + Ammonia (R03180, EC 3.5.1.4). Catalysed by amidase: LH407_02475, LH407_03160, LH407_04195, LH407_11230, LH407_13200.
Indole <=> L-Tryptophan. L-Serine + Indole <=> L-Tryptophan + H2O (R00674, EC 4.2.1.20). Catalysed by tryptophan synthase alpha chain: trpA; tryptophan synthase beta chain: trpB.
Pyridoxal phosphate <=> Pyridoxamine phosphate. Pyridoxamine phosphate + H2O + Oxygen <=> Pyridoxal phosphate + Ammonia + Hydrogen peroxide (R00277, EC 1.4.3.5). Catalysed by pyridoxamine 5'-phosphate oxidase: pdxH, LH407_11390.
D-Gluconic acid <=> 6-Phospho-D-gluconate. ATP + D-Gluconic acid <=> ADP + 6-Phospho-D-gluconate (R01737, EC 2.7.1.12). Catalysed by gluconokinase: LH407_03675.
2-Dehydro-3-deoxy-D-gluconate <=> (4S)-4,6-Dihydroxy-2,5-dioxohexanoate. 2-Dehydro-3-deoxy-D-gluconate + NAD+ <=> (4S)-4,6-Dihydroxy-2,5-dioxohexanoate + NADH + H+ (R01542, EC 1.1.1.127). Catalysed by 2-dehydro-3-deoxy-D-gluconate 5-dehydrogenase: LH407_04230.
Thymine <=> Thymidine. Thymidine + Orthophosphate <=> Thymine + 2-Deoxy-D-ribose 1-phosphate (R01570, EC 2.4.2.4). Catalysed by thymidine phosphorylase: LH407_10395.
Thymidine <=> dTMP. ATP + Thymidine <=> ADP + dTMP (R01567, EC 2.7.1.21). Catalysed by thymidine kinase: LH407_09910.
dTTP <=> dTMP. dTTP + H2O <=> dTMP + Diphosphate (R11323, EC 3.6.1.-). Catalysed by nucleoside triphosphate pyrophosphatase: LH407_10465.
Thymidine <=> dTMP. dTMP + H2O <=> Thymidine + Orthophosphate (R01569, EC 3.1.3.5). Catalysed by 5'-nucleotidase: LH407_06330; 5'-nucleotidase: LH407_06660; 5'/3'-nucleotidase: LH407_01780.
3-Oxopimeloyl-CoA <=> Glutaryl-CoA. 3-Oxopimeloyl-CoA + CoA <=> Glutaryl-CoA + Acetyl-CoA (R05586, EC 2.3.1.16). Catalysed by acetyl-CoA acyltransferase: LH407_14110.
Biotin <=> Biotinyl-5'-AMP. ATP + Biotin <=> Diphosphate + Biotinyl-5'-AMP (R01074, EC 6.3.4.15). Catalysed by BirA family transcriptional regulator, biotin operon repressor / biotin---[acetyl-CoA-carboxylase] ligase: LH407_10500.
Biotinyl-5'-AMP <=> Holo-[carboxylase]. Biotinyl-5'-AMP + Apo-[carboxylase] <=> AMP + Holo-[carboxylase] (R05145, EC 6.3.4.15). Catalysed by BirA family transcriptional regulator, biotin operon repressor / biotin---[acetyl-CoA-carboxylase] ligase: LH407_10500.
Allantoate <=> (S)-Ureidoglycine. Allantoate + H2O <=> (S)-Ureidoglycine + Ammonia + CO2 (R02423, EC 3.5.3.9). Catalysed by allantoate deiminase: LH407_11240.
Urea-1-carboxylate <=> CO2. Urea-1-carboxylate + H2O <=> 2 CO2 + 2 Ammonia (R00005, EC 3.5.1.54). Catalysed by allophanate hydrolase: atzF (LH407_13860).
HCO3- <=> CO2. HCO3- + H+ <=> CO2 + H2O (R10092, EC 4.2.1.1). Catalysed by carbonic anhydrase: LH407_03385.
(S)-Ureidoglycine <=> Glycine. (S)-Ureidoglycine + Glyoxylate <=> Glycine + Oxalureate (R10908, EC 2.6.1.112). Catalysed by (S)-ureidoglycine---glyoxylate transaminase: LH407_11235.
ADP-glucose <=> alpha-Maltose 1-phosphate. ADP-glucose + D-Glucose 1-phosphate <=> ADP + alpha-Maltose 1-phosphate (R11530, EC 2.4.1.342). Catalysed by alpha-maltose-1-phosphate synthase: glgA (LH407_00550).
alpha-Maltose 1-phosphate <=> Amylose. alpha-Maltose 1-phosphate + Amylose(n) <=> Orthophosphate + Amylose(n+2) (R09994, EC 2.4.99.16). Catalysed by starch synthase (maltosyl-transferring): LH407_12275.
Starch <=> Dextrin. Starch <=> Dextrin + Maltose (R02112, EC 3.2.1.1). Catalysed by maltose alpha-D-glucosyltransferase / alpha-amylase: treS (LH407_00575).
Maltodextrin <=> Maltose. Maltodextrin + H2O <=> Maltose (R11262, EC 3.2.1.1). Catalysed by maltose alpha-D-glucosyltransferase / alpha-amylase: treS.
Maltose <=> D-Glucose. Maltose + H2O <=> 2 D-Glucose (R00028, EC 3.2.1.20). Catalysed by alpha-glucosidase: LH407_09215.
Maltose <=> alpha,alpha-Trehalose (R01557, EC 5.4.99.16). Catalysed by maltose alpha-D-glucosyltransferase / alpha-amylase: treS.
Maltose <=> alpha-Maltose 1-phosphate. ATP + Maltose <=> ADP + alpha-Maltose 1-phosphate (R09945, EC 2.7.1.175). Catalysed by maltokinase: LH407_01980.
Naringenin <=> Naringenin 7-O-beta-D-glucoside. Naringenin 7-O-beta-D-glucoside + H2O <=> Naringenin + beta-D-Glucose (R13081, EC 3.2.1.21). Catalysed by beta-glucosidase: LH407_07820; beta-glucosidase: LH407_03495, LH407_08185, LH407_12485.
Tyramine <=> 4-Hydroxyphenylacetaldehyde. Tyramine + H2O + Oxygen <=> 4-Hydroxyphenylacetaldehyde + Ammonia + Hydrogen peroxide (R02382, EC 1.4.3.21). Catalysed by primary-amine oxidase: LH407_08435.
1,3-Diaminopropane <=> 3-Aminopropanal. 1,3-Diaminopropane + Oxygen + H2O <=> 3-Aminopropanal + Ammonia + Hydrogen peroxide (R03139, EC 1.4.3.21). Catalysed by primary-amine oxidase: LH407_08435.
(S)-4-Hydroxymandelonitrile <=> Dhurrin. Dhurrin + H2O <=> (S)-4-Hydroxymandelonitrile + beta-D-Glucose (R10035, EC 3.2.1.21). Catalysed by beta-glucosidase: LH407_07820; beta-glucosidase: LH407_03495, LH407_08185, LH407_12485.
Reduced FMN <=> FMN. Reduced FMN + NADP+ <=> FMN + NADPH + H+ (R05706, EC 1.5.1.38). Catalysed by FMN reductase: LH407_01765, msuE.
Dopamine <=> 3,4-Dihydroxyphenylacetaldehyde. Dopamine + H2O + Oxygen <=> 3,4-Dihydroxyphenylacetaldehyde + Ammonia + Hydrogen peroxide (R04300, EC 1.4.3.21). Catalysed by primary-amine oxidase: LH407_08435.
Propanoate <=> Propanoyl-CoA. ATP + Propanoate + CoA <=> AMP + Diphosphate + Propanoyl-CoA (R00925, EC 6.2.1.1). Catalysed by acetyl-CoA synthetase: acs.
Propanoate <=> Propanoyl phosphate. ATP + Propanoate <=> ADP + Propanoyl phosphate (R01353, EC 2.7.2.1). Catalysed by acetate kinase: LH407_09735.
D-Tagatose 6-phosphate <=> D-Tagatose 1,6-bisphosphate. D-Tagatose 6-phosphate + ATP <=> D-Tagatose 1,6-bisphosphate + ADP (R03236, EC 2.7.1.11). Catalysed by ATP-dependent phosphofructokinase / diphosphate-dependent phosphofructokinase: LH407_07930.
myo-Inositol 4-phosphate <=> myo-Inositol. myo-Inositol 4-phosphate + H2O <=> myo-Inositol + Orthophosphate (R01186, EC 3.1.3.25). Catalysed by myo-inositol-1(or 4)-monophosphatase: LH407_09205.

This pathway is Metabolic pathways - Antiquaquibacter oligotrophicus.
KEGG pathway aog01100
